# Metabolic pathways - Methylobacterium tardum (part 1 of 8)
KEGG pathway mtad01100
Organism: Methylobacterium tardum (Prokaryotes > Bacteria > Alphaproteobacteria > Methylobacterium)
Projected from a reference pathway through KEGG orthologs, so not all of it need apply to this organism.
Class: Pathway map

[Fatty acid biosynthesis, elongation (module M00083, complete in this genome)]
(1) Acetyl-[acyl-carrier protein] + Malonyl-[acyl-carrier protein] <=> Acetoacetyl-[acp]. Acetyl-[acyl-carrier protein] + Malonyl-[acyl-carrier protein] <=> Acetoacetyl-[acp] + CO2 + Acyl-carrier protein (R04355, EC 2.3.1.179, 2.3.1.41). Catalysed by 3-oxoacyl-[acyl-carrier-protein] synthase I: fabB (M6G65_01220); 3-oxoacyl-[acyl-carrier-protein] synthase II: M6G65_29675, M6G65_32910.
(2) Acetoacetyl-[acp] <=> (3R)-3-Hydroxybutanoyl-[acyl-carrier protein]. (3R)-3-Hydroxybutanoyl-[acyl-carrier protein] + NADP+ <=> Acetoacetyl-[acp] + NADPH + H+ (R04533, EC 1.1.1.100). Catalysed by 3-oxoacyl-[acyl-carrier protein] reductase: fabG (M6G65_04295), M6G65_07210, M6G65_31820, M6G65_32915.
(3) (3R)-3-Hydroxybutanoyl-[acyl-carrier protein] <=> But-2-enoyl-[acyl-carrier protein]. (3R)-3-Hydroxybutanoyl-[acyl-carrier protein] <=> But-2-enoyl-[acyl-carrier protein] + H2O (R04428, EC 4.2.1.59). Catalysed by 3-hydroxyacyl-[acyl-carrier protein] dehydratase / trans-2-decenoyl-[acyl-carrier protein] isomerase: fabA (M6G65_01215); 3-hydroxyacyl-[acyl-carrier-protein] dehydratase: M6G65_29670, fabZ (M6G65_31340).
(4) But-2-enoyl-[acyl-carrier protein] <=> Butyryl-[acp]. Butyryl-[acp] + NAD+ <=> But-2-enoyl-[acyl-carrier protein] + NADH + H+ (R04429, EC 1.3.1.9). Catalysed by enoyl-[acyl-carrier protein] reductase I: fabI (M6G65_01225), fabI (M6G65_19580). Alternatively: Butyryl-[acp] + NADP+ <=> But-2-enoyl-[acyl-carrier protein] + NADPH + H+ (R04430, EC 1.3.1.10). Catalysed by enoyl-[acyl-carrier protein] reductase I: fabI.
(5) Butyryl-[acp] + Malonyl-[acyl-carrier protein] <=> 3-Oxohexanoyl-[acp]. Butyryl-[acp] + Malonyl-[acyl-carrier protein] <=> 3-Oxohexanoyl-[acp] + CO2 + Acyl-carrier protein (R04952, EC 2.3.1.179, 2.3.1.41). Catalysed by 3-oxoacyl-[acyl-carrier-protein] synthase I: fabB; 3-oxoacyl-[acyl-carrier-protein] synthase II: M6G65_29675, M6G65_32910.
(6) 3-Oxohexanoyl-[acp] <=> (3R)-3-Hydroxyhexanoyl-[acyl-carrier protein]. (3R)-3-Hydroxyhexanoyl-[acyl-carrier protein] + NADP+ <=> 3-Oxohexanoyl-[acp] + NADPH + H+ (R04953, EC 1.1.1.100). Catalysed by 3-oxoacyl-[acyl-carrier protein] reductase: fabG, M6G65_07210, M6G65_31820, M6G65_32915.
(7) (3R)-3-Hydroxyhexanoyl-[acyl-carrier protein] <=> trans-Hex-2-enoyl-[acp]. (3R)-3-Hydroxyhexanoyl-[acyl-carrier protein] <=> trans-Hex-2-enoyl-[acp] + H2O (R04954, EC 4.2.1.59). Catalysed by 3-hydroxyacyl-[acyl-carrier protein] dehydratase / trans-2-decenoyl-[acyl-carrier protein] isomerase: fabA; 3-hydroxyacyl-[acyl-carrier-protein] dehydratase: M6G65_29670, fabZ.
(8) trans-Hex-2-enoyl-[acp] <=> Hexanoyl-[acp]. Hexanoyl-[acp] + NAD+ <=> trans-Hex-2-enoyl-[acp] + NADH + H+ (R04955, EC 1.3.1.9). Catalysed by enoyl-[acyl-carrier protein] reductase I: fabI. Alternatively: Hexanoyl-[acp] + NADP+ <=> trans-Hex-2-enoyl-[acp] + NADPH + H+ (R04956, EC 1.3.1.10). Catalysed by enoyl-[acyl-carrier protein] reductase I: fabI.
(9) Hexanoyl-[acp] + Malonyl-[acyl-carrier protein] <=> 3-Oxooctanoyl-[acp]. Hexanoyl-[acp] + Malonyl-[acyl-carrier protein] <=> 3-Oxooctanoyl-[acp] + CO2 + Acyl-carrier protein (R04957, EC 2.3.1.179, 2.3.1.41). Catalysed by 3-oxoacyl-[acyl-carrier-protein] synthase I: fabB; 3-oxoacyl-[acyl-carrier-protein] synthase II: M6G65_29675, M6G65_32910.
(10) 3-Oxooctanoyl-[acp] <=> (3R)-3-Hydroxyoctanoyl-[acyl-carrier protein]. (3R)-3-Hydroxyoctanoyl-[acyl-carrier protein] + NADP+ <=> 3-Oxooctanoyl-[acp] + NADPH + H+ (R04536, EC 1.1.1.100). Catalysed by 3-oxoacyl-[acyl-carrier protein] reductase: fabG, M6G65_07210, M6G65_31820, M6G65_32915.
(11) (3R)-3-Hydroxyoctanoyl-[acyl-carrier protein] <=> trans-Oct-2-enoyl-[acp]. (3R)-3-Hydroxyoctanoyl-[acyl-carrier protein] <=> trans-Oct-2-enoyl-[acp] + H2O (R04537, EC 4.2.1.59). Catalysed by 3-hydroxyacyl-[acyl-carrier protein] dehydratase / trans-2-decenoyl-[acyl-carrier protein] isomerase: fabA; 3-hydroxyacyl-[acyl-carrier-protein] dehydratase: M6G65_29670, fabZ.
(12) trans-Oct-2-enoyl-[acp] <=> Octanoyl-[acp]. Octanoyl-[acp] + NAD+ <=> trans-Oct-2-enoyl-[acp] + NADH + H+ (R04958, EC 1.3.1.9). Catalysed by enoyl-[acyl-carrier protein] reductase I: fabI. Alternatively: Octanoyl-[acp] + NADP+ <=> trans-Oct-2-enoyl-[acp] + NADPH + H+ (R04959, EC 1.3.1.10). Catalysed by enoyl-[acyl-carrier protein] reductase I: fabI.
(13) Octanoyl-[acp] + Malonyl-[acyl-carrier protein] <=> 3-Oxodecanoyl-[acp]. Octanoyl-[acp] + Malonyl-[acyl-carrier protein] <=> 3-Oxodecanoyl-[acp] + CO2 + Acyl-carrier protein (R04960, EC 2.3.1.179, 2.3.1.41). Catalysed by 3-oxoacyl-[acyl-carrier-protein] synthase I: fabB; 3-oxoacyl-[acyl-carrier-protein] synthase II: M6G65_29675, M6G65_32910.
(14) 3-Oxodecanoyl-[acp] <=> (3R)-3-Hydroxydecanoyl-[acyl-carrier protein]. (3R)-3-Hydroxydecanoyl-[acyl-carrier protein] + NADP+ <=> 3-Oxodecanoyl-[acp] + NADPH (R04534, EC 1.1.1.100). Catalysed by 3-oxoacyl-[acyl-carrier protein] reductase: fabG, M6G65_07210, M6G65_31820, M6G65_32915.
(15) (3R)-3-Hydroxydecanoyl-[acyl-carrier protein] <=> trans-Dec-2-enoyl-[acp]. (3R)-3-Hydroxydecanoyl-[acyl-carrier protein] <=> trans-Dec-2-enoyl-[acp] + H2O (R04535, EC 4.2.1.59). Catalysed by 3-hydroxyacyl-[acyl-carrier protein] dehydratase / trans-2-decenoyl-[acyl-carrier protein] isomerase: fabA; 3-hydroxyacyl-[acyl-carrier-protein] dehydratase: M6G65_29670, fabZ.
(16) trans-Dec-2-enoyl-[acp] <=> Decanoyl-[acp]. Decanoyl-[acp] + NAD+ <=> trans-Dec-2-enoyl-[acp] + NADH + H+ (R04961, EC 1.3.1.9). Catalysed by enoyl-[acyl-carrier protein] reductase I: fabI. Alternatively: Decanoyl-[acp] + NADP+ <=> trans-Dec-2-enoyl-[acp] + NADPH + H+ (R04962, EC 1.3.1.10). Catalysed by enoyl-[acyl-carrier protein] reductase I: fabI.
(17) Decanoyl-[acp] + Malonyl-[acyl-carrier protein] <=> 3-Oxododecanoyl-[acp]. Decanoyl-[acp] + Malonyl-[acyl-carrier protein] <=> 3-Oxododecanoyl-[acp] + CO2 + Acyl-carrier protein (R04963, EC 2.3.1.179, 2.3.1.41). Catalysed by 3-oxoacyl-[acyl-carrier-protein] synthase I: fabB; 3-oxoacyl-[acyl-carrier-protein] synthase II: M6G65_29675, M6G65_32910.
(18) 3-Oxododecanoyl-[acp] <=> (3R)-3-Hydroxydodecanoyl-[acyl-carrier protein]. (3R)-3-Hydroxydodecanoyl-[acyl-carrier protein] + NADP+ <=> 3-Oxododecanoyl-[acp] + NADPH + H+ (R04964, EC 1.1.1.100). Catalysed by 3-oxoacyl-[acyl-carrier protein] reductase: fabG, M6G65_07210, M6G65_31820, M6G65_32915.
(19) (3R)-3-Hydroxydodecanoyl-[acyl-carrier protein] <=> trans-Dodec-2-enoyl-[acp]. (3R)-3-Hydroxydodecanoyl-[acyl-carrier protein] <=> trans-Dodec-2-enoyl-[acp] + H2O (R04965, EC 4.2.1.59). Catalysed by 3-hydroxyacyl-[acyl-carrier protein] dehydratase / trans-2-decenoyl-[acyl-carrier protein] isomerase: fabA; 3-hydroxyacyl-[acyl-carrier-protein] dehydratase: M6G65_29670, fabZ.
(20) trans-Dodec-2-enoyl-[acp] <=> Dodecanoyl-[acyl-carrier protein]. Dodecanoyl-[acyl-carrier protein] + NAD+ <=> trans-Dodec-2-enoyl-[acp] + NADH + H+ (R04724, EC 1.3.1.9). Catalysed by enoyl-[acyl-carrier protein] reductase I: fabI. Alternatively: Dodecanoyl-[acyl-carrier protein] + NADP+ <=> trans-Dodec-2-enoyl-[acp] + NADPH + H+ (R04725, EC 1.3.1.10). Catalysed by enoyl-[acyl-carrier protein] reductase I: fabI.
(21) Dodecanoyl-[acyl-carrier protein] + Malonyl-[acyl-carrier protein] <=> 3-Oxotetradecanoyl-[acp]. Dodecanoyl-[acyl-carrier protein] + Malonyl-[acyl-carrier protein] <=> 3-Oxotetradecanoyl-[acp] + CO2 + Acyl-carrier protein (R04726, EC 2.3.1.179, 2.3.1.41). Catalysed by 3-oxoacyl-[acyl-carrier-protein] synthase I: fabB; 3-oxoacyl-[acyl-carrier-protein] synthase II: M6G65_29675, M6G65_32910.
(22) 3-Oxotetradecanoyl-[acp] <=> (3R)-3-Hydroxytetradecanoyl-[acyl-carrier protein]. (3R)-3-Hydroxytetradecanoyl-[acyl-carrier protein] + NADP+ <=> 3-Oxotetradecanoyl-[acp] + NADPH + H+ (R04566, EC 1.1.1.100). Catalysed by 3-oxoacyl-[acyl-carrier protein] reductase: fabG, M6G65_07210, M6G65_31820, M6G65_32915.
(23) (3R)-3-Hydroxytetradecanoyl-[acyl-carrier protein] <=> trans-Tetradec-2-enoyl-[acp]. (3R)-3-Hydroxytetradecanoyl-[acyl-carrier protein] <=> trans-Tetradec-2-enoyl-[acp] + H2O (R04568, EC 4.2.1.59). Catalysed by 3-hydroxyacyl-[acyl-carrier protein] dehydratase / trans-2-decenoyl-[acyl-carrier protein] isomerase: fabA; 3-hydroxyacyl-[acyl-carrier-protein] dehydratase: M6G65_29670, fabZ.
(24) trans-Tetradec-2-enoyl-[acp] <=> Tetradecanoyl-[acp]. Tetradecanoyl-[acp] + NAD+ <=> trans-Tetradec-2-enoyl-[acp] + NADH + H+ (R04966, EC 1.3.1.9). Catalysed by enoyl-[acyl-carrier protein] reductase I: fabI. Alternatively: Tetradecanoyl-[acp] + NADP+ <=> trans-Tetradec-2-enoyl-[acp] + NADPH + H+ (R04967, EC 1.3.1.10). Catalysed by enoyl-[acyl-carrier protein] reductase I: fabI.
(25) Tetradecanoyl-[acp] + Malonyl-[acyl-carrier protein] <=> 3-Oxohexadecanoyl-[acp]. Tetradecanoyl-[acp] + Malonyl-[acyl-carrier protein] <=> 3-Oxohexadecanoyl-[acp] + CO2 + Acyl-carrier protein (R04968, EC 2.3.1.179, 2.3.1.41). Catalysed by 3-oxoacyl-[acyl-carrier-protein] synthase I: fabB; 3-oxoacyl-[acyl-carrier-protein] synthase II: M6G65_29675, M6G65_32910.
(26) 3-Oxohexadecanoyl-[acp] <=> (3R)-3-Hydroxypalmitoyl-[acyl-carrier protein]. (3R)-3-Hydroxypalmitoyl-[acyl-carrier protein] + NADP+ <=> 3-Oxohexadecanoyl-[acp] + NADPH + H+ (R04543, EC 1.1.1.100). Catalysed by 3-oxoacyl-[acyl-carrier protein] reductase: fabG, M6G65_07210, M6G65_31820, M6G65_32915.
(27) (3R)-3-Hydroxypalmitoyl-[acyl-carrier protein] <=> trans-Hexadec-2-enoyl-[acp]. (3R)-3-Hydroxypalmitoyl-[acyl-carrier protein] <=> trans-Hexadec-2-enoyl-[acp] + H2O (R04544, EC 4.2.1.59). Catalysed by 3-hydroxyacyl-[acyl-carrier protein] dehydratase / trans-2-decenoyl-[acyl-carrier protein] isomerase: fabA; 3-hydroxyacyl-[acyl-carrier-protein] dehydratase: M6G65_29670, fabZ.
(28) trans-Hexadec-2-enoyl-[acp] <=> Hexadecanoyl-[acp]. Hexadecanoyl-[acp] + NAD+ <=> trans-Hexadec-2-enoyl-[acp] + NADH + H+ (R04969, EC 1.3.1.9). Catalysed by enoyl-[acyl-carrier protein] reductase I: fabI. Alternatively: Hexadecanoyl-[acp] + NADP+ <=> trans-Hexadec-2-enoyl-[acp] + NADPH + H+ (R04970, EC 1.3.1.10). Catalysed by enoyl-[acyl-carrier protein] reductase I: fabI.

[Citrate cycle (TCA cycle, Krebs cycle) (module M00009, complete in this genome)]
(1) Acetyl-CoA + Oxaloacetate <=> Citrate. Citrate + CoA <=> Acetyl-CoA + H2O + Oxaloacetate (R00351, EC 2.3.3.1). Catalysed by citrate synthase: gltA (M6G65_10885), M6G65_15105.
(2) Citrate <=> Isocitrate. Citrate <=> cis-Aconitate + H2O (R01325, EC 4.2.1.3). Catalysed by aconitate hydratase A / 2-methylisocitrate dehydratase: acnA (M6G65_29560). Then: Isocitrate <=> cis-Aconitate + H2O (R01900, EC 4.2.1.3). Catalysed by aconitate hydratase A / 2-methylisocitrate dehydratase: acnA. Alternatively: Citrate <=> Isocitrate (R01324, EC 4.2.1.3). Catalysed by aconitate hydratase A / 2-methylisocitrate dehydratase: acnA.
(3) Isocitrate <=> 2-Oxoglutarate. Isocitrate + NADP+ <=> Oxalosuccinate + NADPH + H+ (R01899, EC 1.1.1.42). Catalysed by isocitrate dehydrogenase: M6G65_33055. Then: Oxalosuccinate <=> 2-Oxoglutarate + CO2 (R00268, EC 1.1.1.42). Catalysed by isocitrate dehydrogenase: M6G65_33055. Alternatively: Isocitrate + NADP+ <=> 2-Oxoglutarate + CO2 + NADPH + H+ (R00267, EC 1.1.1.42). Catalysed by isocitrate dehydrogenase: M6G65_33055.
(4) 2-Oxoglutarate + Enzyme N6-(lipoyl)lysine => [Dihydrolipoyllysine-residue succinyltransferase] S-succinyldihydrolipoyllysine. 2-Oxoglutarate + Thiamin diphosphate <=> 3-Carboxy-1-hydroxypropyl-ThPP + CO2 (R00621, EC 1.2.4.2). Catalysed by 2-oxoglutarate dehydrogenase E1 component: M6G65_03610. Then: 3-Carboxy-1-hydroxypropyl-ThPP + Enzyme N6-(lipoyl)lysine <=> [Dihydrolipoyllysine-residue succinyltransferase] S-succinyldihydrolipoyllysine + Thiamin diphosphate (R03316, EC 1.2.4.2). Catalysed by 2-oxoglutarate dehydrogenase E1 component: M6G65_03610. Alternatively: 2-Oxoglutarate + Enzyme N6-(lipoyl)lysine <=> [Dihydrolipoyllysine-residue succinyltransferase] S-succinyldihydrolipoyllysine + CO2 (R01700, EC 1.2.4.2). Catalysed by 2-oxoglutarate dehydrogenase E1 component: M6G65_03610.
(5) [Dihydrolipoyllysine-residue succinyltransferase] S-succinyldihydrolipoyllysine => Succinyl-CoA + Enzyme N6-(dihydrolipoyl)lysine. Succinyl-CoA + Enzyme N6-(dihydrolipoyl)lysine <=> CoA + [Dihydrolipoyllysine-residue succinyltransferase] S-succinyldihydrolipoyllysine (R02570, EC 2.3.1.61). Catalysed by 2-oxoglutarate dehydrogenase E2 component (dihydrolipoamide succinyltransferase): odhB (M6G65_03620).
(6) Enzyme N6-(dihydrolipoyl)lysine <=> Enzyme N6-(lipoyl)lysine. Enzyme N6-(dihydrolipoyl)lysine + NAD+ <=> Enzyme N6-(lipoyl)lysine + NADH + H+ (R07618, EC 1.8.1.4). Catalysed by dihydrolipoyl dehydrogenase: lpdA (M6G65_03630), lpdA (M6G65_03975), lpdA (M6G65_19145), M6G65_29000.
(7) Succinyl-CoA <=> Succinate. ATP + Succinate + CoA <=> ADP + Orthophosphate + Succinyl-CoA (R00405, EC 6.2.1.5). Catalysed by succinyl-CoA synthetase alpha subunit: sucD (M6G65_03605); succinyl-CoA synthetase beta subunit: sucC (M6G65_03600).
(8) Succinate <=> Fumarate. Quinone + Succinate <=> Hydroquinone + Fumarate (R02164, EC 1.3.5.1). Catalysed by succinate dehydrogenase flavoprotein subunit: sdhA (M6G65_14030); succinate dehydrogenase iron-sulfur subunit: M6G65_14025; succinate dehydrogenase cytochrome b subunit: sdhC (M6G65_14040); succinate dehydrogenase membrane anchor subunit: sdhD (M6G65_14035).
(9) Fumarate <=> (S)-Malate. (S)-Malate <=> Fumarate + H2O (R01082, EC 4.2.1.2). Catalysed by fumarate hydratase, class II: fumC (M6G65_23380).
(10) (S)-Malate <=> Oxaloacetate. (S)-Malate + NAD+ <=> Oxaloacetate + NADH + H+ (R00342, EC 1.1.1.37). Catalysed by malate dehydrogenase: mdh (M6G65_03595). Alternatively: (S)-Malate + Quinone <=> Oxaloacetate + Hydroquinone (R00361, EC 1.1.5.4). Catalysed by malate dehydrogenase (quinone): mqo (M6G65_15515).

[Tetrahydrofolate biosynthesis, GTP => THF (module M00126, complete in this genome)]
(1) GTP <=> Formamidopyrimidine nucleoside triphosphate. GTP + H2O <=> Formamidopyrimidine nucleoside triphosphate (R00428, EC 3.5.4.16). Catalysed by GTP cyclohydrolase IA: folE (M6G65_28025).
(2) Formamidopyrimidine nucleoside triphosphate <=> 2,5-Diaminopyrimidine nucleoside triphosphate. Formamidopyrimidine nucleoside triphosphate + H2O <=> 2,5-Diaminopyrimidine nucleoside triphosphate + Formate (R05046, EC 3.5.4.16). Catalysed by GTP cyclohydrolase IA: folE.
(3) 2,5-Diaminopyrimidine nucleoside triphosphate <=> 2,5-Diamino-6-(5'-triphosphoryl-3',4'-trihydroxy-2'-oxopentyl)-amino-4-oxopyrimidine (R05048, EC 3.5.4.16). Catalysed by GTP cyclohydrolase IA: folE.
(4) 2,5-Diamino-6-(5'-triphosphoryl-3',4'-trihydroxy-2'-oxopentyl)-amino-4-oxopyrimidine <=> 7,8-Dihydroneopterin 3'-triphosphate. 7,8-Dihydroneopterin 3'-triphosphate + H2O <=> 2,5-Diamino-6-(5'-triphosphoryl-3',4'-trihydroxy-2'-oxopentyl)-amino-4-oxopyrimidine (R04639, EC 3.5.4.16). Catalysed by GTP cyclohydrolase IA: folE.
(5) 7,8-Dihydroneopterin 3'-triphosphate <=> Dihydroneopterin phosphate. Reaction R04638. No gene is listed for this step.
(6) Dihydroneopterin phosphate <=> 7,8-Dihydroneopterin. Reaction R04621. No gene is listed for this step.
* Alternative to steps 5-6: 7,8-Dihydroneopterin 3'-triphosphate <=> 7,8-Dihydroneopterin. 7,8-Dihydroneopterin 3'-triphosphate + 3 H2O <=> 7,8-Dihydroneopterin + 3 Orthophosphate (R04620, EC 3.1.3.1). Catalysed by alkaline phosphatase D: M6G65_23125.
(7) 7,8-Dihydroneopterin <=> 6-(Hydroxymethyl)-7,8-dihydropterin. 7,8-Dihydroneopterin <=> Glycolaldehyde + 6-(Hydroxymethyl)-7,8-dihydropterin (R03504, EC 4.1.2.25). Catalysed by 7,8-dihydroneopterin aldolase/epimerase/oxygenase: folB (M6G65_13755).
(8) 6-(Hydroxymethyl)-7,8-dihydropterin <=> 6-Hydroxymethyl-7,8-dihydropterin diphosphate. ATP + 6-(Hydroxymethyl)-7,8-dihydropterin <=> AMP + 6-Hydroxymethyl-7,8-dihydropterin diphosphate (R03503, EC 2.7.6.3). Catalysed by 2-amino-4-hydroxy-6-hydroxymethyldihydropteridine diphosphokinase: folK (M6G65_13760).
(9) From the product of step 7: 6-(Hydroxymethyl)-7,8-dihydropterin <=> Dihydropteroate. 6-(Hydroxymethyl)-7,8-dihydropterin + 4-Aminobenzoate <=> Dihydropteroate + H2O (R03066, EC 2.5.1.15). Catalysed by dihydropteroate synthase: folP (M6G65_13750).
(10) From the product of step 8: 6-Hydroxymethyl-7,8-dihydropterin diphosphate <=> Dihydropteroate. 6-Hydroxymethyl-7,8-dihydropterin diphosphate + 4-Aminobenzoate <=> Diphosphate + Dihydropteroate (R03067, EC 2.5.1.15). Catalysed by dihydropteroate synthase: folP.
(11) Dihydropteroate <=> Dihydrofolate. ATP + Dihydropteroate + L-Glutamate <=> ADP + Orthophosphate + Dihydrofolate (R02237, EC 6.3.2.12, 6.3.2.17). Catalysed by dihydrofolate synthase / folylpolyglutamate synthase: M6G65_31600.
(12) Dihydrofolate <=> Tetrahydrofolate. Tetrahydrofolate + NAD+ <=> Dihydrofolate + NADH + H+ (R00936, EC 1.5.1.3). Catalysed by dihydrofolate reductase: M6G65_23350. Alternatively: Tetrahydrofolate + NADP+ <=> Dihydrofolate + NADPH + H+ (R00939, EC 1.5.1.3). Catalysed by dihydrofolate reductase: M6G65_23350.

[Pentose phosphate pathway (Pentose phosphate cycle) (module M00004, complete in this genome)]
(1) beta-D-Glucose 6-phosphate <=> D-Glucono-1,5-lactone 6-phosphate. beta-D-Glucose 6-phosphate + NADP+ <=> D-Glucono-1,5-lactone 6-phosphate + NADPH + H+ (R02736, EC 1.1.1.363, 1.1.1.49). Catalysed by glucose-6-phosphate 1-dehydrogenase: zwf (M6G65_25090), zwf (M6G65_28530). Alternatively: beta-D-Glucose 6-phosphate + NAD+ <=> D-Glucono-1,5-lactone 6-phosphate + NADH + H+ (R10907, EC 1.1.1.363). Catalysed by glucose-6-phosphate 1-dehydrogenase: zwf.
(2) D-Glucono-1,5-lactone 6-phosphate <=> 6-Phospho-D-gluconate. D-Glucono-1,5-lactone 6-phosphate + H2O <=> 6-Phospho-D-gluconate (R02035, EC 3.1.1.31). Catalysed by 6-phosphogluconolactonase: pgl (M6G65_12870); 6-phosphogluconolactonase: M6G65_31455.
(3) 6-Phospho-D-gluconate <=> D-Ribulose 5-phosphate. 6-Phospho-D-gluconate + NADP+ <=> D-Ribulose 5-phosphate + CO2 + NADPH + H+ (R01528, EC 1.1.1.44). Catalysed by 6-phosphogluconate dehydrogenase: gnd (M6G65_12865). Alternatively: 6-Phospho-D-gluconate + NAD+ <=> D-Ribulose 5-phosphate + CO2 + NADH + H+ (R10221, EC 1.1.1.343). Catalysed by 6-phosphogluconate dehydrogenase: gnd.
(4) D-Ribulose 5-phosphate <=> D-Xylulose 5-phosphate (R01529, EC 5.1.3.1). Catalysed by ribulose-phosphate 3-epimerase: rpe (M6G65_21065).
(5) From the product of step 3: D-Ribulose 5-phosphate <=> D-Ribose 5-phosphate. D-Ribose 5-phosphate <=> D-Ribulose 5-phosphate (R01056, EC 5.3.1.6). Catalysed by ribose 5-phosphate isomerase A: rpiA (M6G65_01140).
(6) D-Ribose 5-phosphate + D-Xylulose 5-phosphate <=> Sedoheptulose 7-phosphate + D-Glyceraldehyde 3-phosphate. Sedoheptulose 7-phosphate + D-Glyceraldehyde 3-phosphate <=> D-Ribose 5-phosphate + D-Xylulose 5-phosphate (R01641, EC 2.2.1.1). Catalysed by transketolase: tkt (M6G65_12855).
(7) Sedoheptulose 7-phosphate + D-Glyceraldehyde 3-phosphate <=> D-Erythrose 4-phosphate + D-Fructose 6-phosphate (R08575, EC 2.2.1.2). Catalysed by transaldolase / glucose-6-phosphate isomerase: M6G65_12860.
(8) D-Erythrose 4-phosphate + D-Xylulose 5-phosphate <=> D-Fructose 6-phosphate + D-Glyceraldehyde 3-phosphate. D-Fructose 6-phosphate + D-Glyceraldehyde 3-phosphate <=> D-Erythrose 4-phosphate + D-Xylulose 5-phosphate (R01067, EC 2.2.1.1). Catalysed by transketolase: tkt.
(9) D-Fructose 6-phosphate <=> alpha-D-Glucose 6-phosphate. alpha-D-Glucose 6-phosphate <=> D-Fructose 6-phosphate (R13199, EC 5.3.1.9). Catalysed by transaldolase / glucose-6-phosphate isomerase: M6G65_12860.
(10) alpha-D-Glucose 6-phosphate <=> beta-D-Glucose 6-phosphate (R02739, EC 5.3.1.9). Catalysed by transaldolase / glucose-6-phosphate isomerase: M6G65_12860.

[Valine/isoleucine biosynthesis, pyruvate => valine / 2-oxobutanoate => isoleucine (module M00019, complete in this genome)]
(1) Pyruvate <=> (S)-2-Acetolactate. (S)-2-Acetolactate + CO2 <=> 2 Pyruvate (R00226, EC 2.2.1.6). Catalysed by acetolactate synthase I/II/III large subunit: M6G65_02030, M6G65_11550, M6G65_12340, M6G65_30720; acetolactate synthase I/III small subunit: ilvN (M6G65_30725).
(2) (S)-2-Acetolactate <=> 3-Hydroxy-3-methyl-2-oxobutanoic acid (R05071, EC 1.1.1.86). Catalysed by ketol-acid reductoisomerase: ilvC (M6G65_30740).
(3) 3-Hydroxy-3-methyl-2-oxobutanoic acid => (R)-2,3-Dihydroxy-3-methylbutanoate. (R)-2,3-Dihydroxy-3-methylbutanoate + NADP+ <=> 3-Hydroxy-3-methyl-2-oxobutanoic acid + NADPH + H+ (R04440, EC 1.1.1.86). Catalysed by ketol-acid reductoisomerase: ilvC.
* Alternative to steps 2-3: (S)-2-Acetolactate => (R)-2,3-Dihydroxy-3-methylbutanoate. (R)-2,3-Dihydroxy-3-methylbutanoate + NADP+ <=> (S)-2-Acetolactate + NADPH + H+ (R04439, EC 1.1.1.86). Catalysed by ketol-acid reductoisomerase: ilvC.
(4) (R)-2,3-Dihydroxy-3-methylbutanoate <=> 3-Methyl-2-oxobutanoic acid. (R)-2,3-Dihydroxy-3-methylbutanoate <=> 3-Methyl-2-oxobutanoic acid + H2O (R04441, EC 4.2.1.9). Catalysed by dihydroxy-acid dehydratase: ilvD (M6G65_16760).
(5) 3-Methyl-2-oxobutanoic acid <=> L-Valine. L-Valine + 2-Oxoglutarate <=> 3-Methyl-2-oxobutanoic acid + L-Glutamate (R01214, EC 2.6.1.42). Catalysed by branched-chain amino acid aminotransferase: M6G65_19260.
(6) New starting compound: 2-Oxobutanoate <=> (S)-2-Aceto-2-hydroxybutanoate. Pyruvate + 2-Oxobutanoate <=> (S)-2-Aceto-2-hydroxybutanoate + CO2 (R08648, EC 2.2.1.6). Catalysed by acetolactate synthase I/II/III large subunit: M6G65_02030, M6G65_11550, M6G65_12340, M6G65_30720; acetolactate synthase I/III small subunit: ilvN.
(7) (S)-2-Aceto-2-hydroxybutanoate <=> (R)-3-Hydroxy-3-methyl-2-oxopentanoate (R05069, EC 1.1.1.86). Catalysed by ketol-acid reductoisomerase: ilvC.
(8) (R)-3-Hydroxy-3-methyl-2-oxopentanoate => (R)-2,3-Dihydroxy-3-methylpentanoate. (R)-2,3-Dihydroxy-3-methylpentanoate + NADP+ <=> (R)-3-Hydroxy-3-methyl-2-oxopentanoate + NADPH + H+ (R05068, EC 1.1.1.86). Catalysed by ketol-acid reductoisomerase: ilvC.
(9) (R)-2,3-Dihydroxy-3-methylpentanoate <=> (S)-3-Methyl-2-oxopentanoic acid. (R)-2,3-Dihydroxy-3-methylpentanoate <=> (S)-3-Methyl-2-oxopentanoic acid + H2O (R05070, EC 4.2.1.9). Catalysed by dihydroxy-acid dehydratase: ilvD.
(10) (S)-3-Methyl-2-oxopentanoic acid <=> L-Isoleucine. L-Isoleucine + 2-Oxoglutarate <=> (S)-3-Methyl-2-oxopentanoic acid + L-Glutamate (R02199, EC 2.6.1.42). Catalysed by branched-chain amino acid aminotransferase: M6G65_19260.

[De novo purine biosynthesis, PRPP + glutamine => IMP (module M00048, complete in this genome)]
(1) 5-Phospho-alpha-D-ribose 1-diphosphate + L-Glutamine <=> 5-Phosphoribosylamine. 5-Phosphoribosylamine + Diphosphate + L-Glutamate <=> L-Glutamine + 5-Phospho-alpha-D-ribose 1-diphosphate + H2O (R01072, EC 2.4.2.14). Catalysed by amidophosphoribosyltransferase: purF (M6G65_28585).
(2) 5-Phosphoribosylamine <=> 5'-Phosphoribosylglycinamide. ATP + 5-Phosphoribosylamine + Glycine <=> ADP + Orthophosphate + 5'-Phosphoribosylglycinamide (R04144, EC 6.3.4.13). Catalysed by phosphoribosylamine---glycine ligase: purD (M6G65_08495).
(3) 5'-Phosphoribosylglycinamide <=> 5'-Phosphoribosyl-N-formylglycinamide. 10-Formyltetrahydrofolate + 5'-Phosphoribosylglycinamide <=> Tetrahydrofolate + 5'-Phosphoribosyl-N-formylglycinamide (R04325, EC 2.1.2.2). Catalysed by phosphoribosylglycinamide formyltransferase 1: purN (M6G65_13865).
(4) 5'-Phosphoribosyl-N-formylglycinamide <=> 2-(Formamido)-N1-(5'-phosphoribosyl)acetamidine. ATP + 5'-Phosphoribosyl-N-formylglycinamide + L-Glutamine + H2O <=> ADP + Orthophosphate + 2-(Formamido)-N1-(5'-phosphoribosyl)acetamidine + L-Glutamate (R04463, EC 6.3.5.3). Catalysed by phosphoribosylformylglycinamidine synthase subunit PurS: purS (M6G65_24855); phosphoribosylformylglycinamidine synthase subunit PurQ / glutaminase: purQ (M6G65_24860); phosphoribosylformylglycinamidine synthase subunit PurL: purL (M6G65_10485).
(5) 2-(Formamido)-N1-(5'-phosphoribosyl)acetamidine <=> Aminoimidazole ribotide. ATP + 2-(Formamido)-N1-(5'-phosphoribosyl)acetamidine <=> ADP + Orthophosphate + Aminoimidazole ribotide (R04208, EC 6.3.3.1). Catalysed by phosphoribosylformylglycinamidine cyclo-ligase: purM (M6G65_13860).
(6) Aminoimidazole ribotide <=> 5-Carboxyamino-1-(5-phospho-D-ribosyl)imidazole. ATP + Aminoimidazole ribotide + HCO3- <=> ADP + Orthophosphate + 5-Carboxyamino-1-(5-phospho-D-ribosyl)imidazole (R07404, EC 6.3.4.18). Catalysed by 5-(carboxyamino)imidazole ribonucleotide synthase: M6G65_05770.
(7) 5-Carboxyamino-1-(5-phospho-D-ribosyl)imidazole <=> 1-(5-Phospho-D-ribosyl)-5-amino-4-imidazolecarboxylate (R07405, EC 5.4.99.18). Catalysed by 5-(carboxyamino)imidazole ribonucleotide mutase: purE (M6G65_05775).
(8) 1-(5-Phospho-D-ribosyl)-5-amino-4-imidazolecarboxylate <=> 1-(5'-Phosphoribosyl)-5-amino-4-(N-succinocarboxamide)-imidazole. ATP + 1-(5-Phospho-D-ribosyl)-5-amino-4-imidazolecarboxylate + L-Aspartate <=> ADP + Orthophosphate + 1-(5'-Phosphoribosyl)-5-amino-4-(N-succinocarboxamide)-imidazole (R04591, EC 6.3.2.6). Catalysed by phosphoribosylaminoimidazole-succinocarboxamide synthase: M6G65_20710.
(9) 1-(5'-Phosphoribosyl)-5-amino-4-(N-succinocarboxamide)-imidazole <=> 1-(5'-Phosphoribosyl)-5-amino-4-imidazolecarboxamide. 1-(5'-Phosphoribosyl)-5-amino-4-(N-succinocarboxamide)-imidazole <=> Fumarate + 1-(5'-Phosphoribosyl)-5-amino-4-imidazolecarboxamide (R04559, EC 4.3.2.2). Catalysed by adenylosuccinate lyase: purB (M6G65_18795).
(10) 1-(5'-Phosphoribosyl)-5-amino-4-imidazolecarboxamide <=> 1-(5'-Phosphoribosyl)-5-formamido-4-imidazolecarboxamide. 10-Formyltetrahydrofolate + 1-(5'-Phosphoribosyl)-5-amino-4-imidazolecarboxamide <=> Tetrahydrofolate + 1-(5'-Phosphoribosyl)-5-formamido-4-imidazolecarboxamide (R04560, EC 2.1.2.3). Catalysed by phosphoribosylaminoimidazolecarboxamide formyltransferase / IMP cyclohydrolase: purH (M6G65_19235).
(11) 1-(5'-Phosphoribosyl)-5-formamido-4-imidazolecarboxamide <=> IMP. IMP + H2O <=> 1-(5'-Phosphoribosyl)-5-formamido-4-imidazolecarboxamide (R01127, EC 3.5.4.10). Catalysed by phosphoribosylaminoimidazolecarboxamide formyltransferase / IMP cyclohydrolase: purH.

[Histidine biosynthesis, PRPP => histidine (module M00026, complete in this genome)]
(1) 5-Phospho-alpha-D-ribose 1-diphosphate <=> 1-(5-Phospho-D-ribosyl)-ATP. 1-(5-Phospho-D-ribosyl)-ATP + Diphosphate <=> ATP + 5-Phospho-alpha-D-ribose 1-diphosphate (R01071, EC 2.4.2.17). Catalysed by ATP phosphoribosyltransferase: hisG (M6G65_25215); ATP phosphoribosyltransferase regulatory subunit: M6G65_25220.
(2) 1-(5-Phospho-D-ribosyl)-ATP <=> Phosphoribosyl-AMP. 1-(5-Phospho-D-ribosyl)-ATP + H2O <=> Phosphoribosyl-AMP + Diphosphate (R04035, EC 3.6.1.31). Catalysed by phosphoribosyl-ATP pyrophosphohydrolase: M6G65_04045.
(3) Phosphoribosyl-AMP <=> 5-(5-Phospho-D-ribosylaminoformimino)-1-(5-phosphoribosyl)-imidazole-4-carboxamide. Phosphoribosyl-AMP + H2O <=> 5-(5-Phospho-D-ribosylaminoformimino)-1-(5-phosphoribosyl)-imidazole-4-carboxamide (R04037, EC 3.5.4.19). Catalysed by phosphoribosyl-AMP cyclohydrolase: hisI (M6G65_28020).
(4) 5-(5-Phospho-D-ribosylaminoformimino)-1-(5-phosphoribosyl)-imidazole-4-carboxamide <=> N-(5'-Phospho-D-1'-ribulosylformimino)-5-amino-1-(5''-phospho-D-ribosyl)-4-imidazolecarboxamide (R04640, EC 5.3.1.16). Catalysed by phosphoribosylformimino-5-aminoimidazole carboxamide ribotide isomerase: hisA (M6G65_13975).
(5) N-(5'-Phospho-D-1'-ribulosylformimino)-5-amino-1-(5''-phospho-D-ribosyl)-4-imidazolecarboxamide <=> D-erythro-1-(Imidazol-4-yl)glycerol 3-phosphate. N-(5'-Phospho-D-1'-ribulosylformimino)-5-amino-1-(5''-phospho-D-ribosyl)-4-imidazolecarboxamide + L-Glutamine <=> D-erythro-1-(Imidazol-4-yl)glycerol 3-phosphate + 1-(5'-Phosphoribosyl)-5-amino-4-imidazolecarboxamide + L-Glutamate (R04558, EC 4.3.2.10). Catalysed by imidazole glycerol-phosphate synthase subunit HisF: hisF (M6G65_13965); imidazole glycerol-phosphate synthase subunit HisH: hisH (M6G65_13980).
(6) D-erythro-1-(Imidazol-4-yl)glycerol 3-phosphate <=> 3-(Imidazol-4-yl)-2-oxopropyl phosphate. D-erythro-1-(Imidazol-4-yl)glycerol 3-phosphate <=> 3-(Imidazol-4-yl)-2-oxopropyl phosphate + H2O (R03457, EC 4.2.1.19). Catalysed by imidazoleglycerol-phosphate dehydratase: hisB (M6G65_13990).
(7) 3-(Imidazol-4-yl)-2-oxopropyl phosphate <=> L-Histidinol phosphate. L-Histidinol phosphate + 2-Oxoglutarate <=> 3-(Imidazol-4-yl)-2-oxopropyl phosphate + L-Glutamate (R03243, EC 2.6.1.9). Catalysed by histidinol-phosphate aminotransferase: M6G65_04410.
(8) L-Histidinol phosphate <=> L-Histidinol. L-Histidinol phosphate + H2O <=> L-Histidinol + Orthophosphate (R03013, EC 3.1.3.15). Catalysed by histidinol-phosphatase: hisN (M6G65_11665).
(9) L-Histidinol <=> L-Histidinal. L-Histidinol + NAD+ <=> L-Histidinal + NADH + H+ (R03012, EC 1.1.1.23). Catalysed by histidinol dehydrogenase: hisD (M6G65_20840).
(10) L-Histidinal <=> L-Histidine. L-Histidinal + H2O + NAD+ <=> L-Histidine + NADH + H+ (R01163, EC 1.1.1.23). Catalysed by histidinol dehydrogenase: hisD.

[Lysine biosynthesis, succinyl-DAP pathway, aspartate => lysine (module M00016, complete in this genome)]
(1) L-Aspartate <=> 4-Phospho-L-aspartate. ATP + L-Aspartate <=> ADP + 4-Phospho-L-aspartate (R00480, EC 2.7.2.4). Catalysed by aspartate kinase: M6G65_00720.
(2) 4-Phospho-L-aspartate <=> L-Aspartate 4-semialdehyde. L-Aspartate 4-semialdehyde + Orthophosphate + NADP+ <=> 4-Phospho-L-aspartate + NADPH + H+ (R02291, EC 1.2.1.11). Catalysed by aspartate-semialdehyde dehydrogenase: M6G65_00650.
(3) L-Aspartate 4-semialdehyde <=> (2S,4S)-4-Hydroxy-2,3,4,5-tetrahydrodipicolinate. L-Aspartate 4-semialdehyde + Pyruvate <=> (2S,4S)-4-Hydroxy-2,3,4,5-tetrahydrodipicolinate + H2O (R10147, EC 4.3.3.7). Catalysed by 4-hydroxy-tetrahydrodipicolinate synthase: M6G65_04085, dapA (M6G65_04330), M6G65_08470.
